Sulfur metabolism - Synechococcus sp. CC9605
KEGG pathway syd00920
Organism: Synechococcus sp. CC9605 (Prokaryotes > Bacteria > Cyanobacteriota > Synechococcus)
Projected from a reference pathway through KEGG orthologs, so not all of it need apply to this organism.
Class: Metabolism > Energy metabolism

Sulfur is an essential element for life and the metabolism of organic sulfur compounds plays an important role in the global sulfur cycle. Sulfur occurs in various oxidation states ranging from +6 in sulfate to -2 in sulfide (H2S). Sulfate reduction can occur in both an energy consuming assimilatory pathway and an energy producing dissimilatory pathway. The assimilatory pathway, which is found in a wide range of organisms, produces reduced sulfur compounds for the biosynthesis of S-containing amino acids and does not lead to direct excretion of sulfide. In the dissimilatory pathway, which is restricted to obligatory anaerobic bacterial and archaeal lineages, sulfate (or sulfur) is the terminal electron acceptor of the respiratory chain producing large quantities of inorganic sulfide. Both pathways start from the activation of sulfate by reaction with ATP to form adenylyl sulfate (APS). In the assimilatory pathway APS is converted to 3'-phosphoadenylyl sulfate (PAPS) and then reduced to sulfite, and sulfite is further reduced to sulfide by the assimilatory sulfite reductase. In the dissimilatory pathway APS is directly reduced to sulfite, and sulfite is further reduced to sulfide by the dissimilatory sulfite reductase. The capacity for oxidation of sulfur is quite widespread among bacteria and archaea, comprising phototrophs and chemolithoautotrophs. The SOX (sulfur-oxidation) system is a well-known sulfur oxidation pathway and is found in both photosynthetic and non-photosynthetic sulfur-oxidizing bacteria. Green sulfur bacteria and purple sulfur bacteria carry out anoxygenic photosynthesis with reduced sulfur compounds such as sulfide and elemental sulfur, as well as thiosulfate (in some species with the SOX system), as the electron donor for photoautotrophic growth. In some chemolithoautotrophic sulfur oxidizers (such as Thiobacillus denitrificans), it has been suggested that dissimilatory sulfur reduction enzymes operate in the reverse direction, forming a sulfur oxidation pathway from sulfite to APS and then to sulfate.

## Assimilatory sulfate reduction, sulfate => H2S (module M00176, complete in this genome)
Step 1: Sulfate <=> Adenylyl sulfate. ATP + Sulfate <=> Diphosphate + Adenylyl sulfate (R00529, EC 2.7.7.4). Catalysed by sulfate adenylyltransferase: Syncc9605_0300.
Step 2: Adenylyl sulfate => 3'-Phosphoadenylyl sulfate. ATP + Adenylyl sulfate <=> ADP + 3'-Phosphoadenylyl sulfate (R00509, EC 2.7.1.25). Catalysed by adenylylsulfate kinase: Syncc9605_2420.
Step 3: 3'-Phosphoadenylyl sulfate => Sulfite. Thioredoxin + 3'-Phosphoadenylyl sulfate <=> Thioredoxin disulfide + Sulfite + Adenosine 3',5'-bisphosphate (R02021, EC 1.8.4.8). Catalysed by phosphoadenosine phosphosulfate reductase: Syncc9605_2309.
Step 4: Sulfite <=> Hydrogen sulfide. Hydrogen sulfide + 6 Oxidized ferredoxin + 3 H2O <=> Sulfite + 6 Reduced ferredoxin + 6 H+ (R00859, EC 1.8.7.1). Catalysed by sulfite reductase (ferredoxin): Syncc9605_1227.

## Cysteine biosynthesis, serine => cysteine (module M00021, complete in this genome)
Step 1: L-Serine => O-Acetyl-L-serine. L-Serine + Acetyl-CoA <=> O-Acetyl-L-serine + CoA (R00586, EC 2.3.1.30). Catalysed by serine O-acetyltransferase: Syncc9605_0082.
Step 2: O-Acetyl-L-serine + Hydrogen sulfide => L-Cysteine. O-Acetyl-L-serine + Hydrogen sulfide <=> L-Cysteine + Acetate (R00897, EC 2.5.1.47). Catalysed by cysteine synthase: Syncc9605_1996, Syncc9605_2365.

## Further reactions
- Sulfate <=> Adenylyl sulfate. ADP + Sulfate <=> Orthophosphate + Adenylyl sulfate (R00530, EC 2.7.7.5). Catalysed by sulfate adenylyltransferase (ADP) / ATP adenylyltransferase: Syncc9605_1349.
- 3'-Phosphoadenylyl sulfate => Adenylyl sulfate. 3'-Phosphoadenylyl sulfate + H2O <=> Adenylyl sulfate + Orthophosphate (R00508, EC 3.1.3.7). Catalysed by 3'(2'), 5'-bisphosphate nucleotidase: Syncc9605_0569.
- O-Succinyl-L-homoserine + Hydrogen sulfide => Succinate + L-Homocysteine. O-Succinyl-L-homoserine + Hydrogen sulfide <=> L-Homocysteine + Succinate (R01288, EC 2.5.1.48). Catalysed by cystathionine gamma-synthase: Syncc9605_1995.
- L-Homoserine => O-Succinyl-L-homoserine. Succinyl-CoA + L-Homoserine <=> CoA + O-Succinyl-L-homoserine (R01777, EC 2.3.1.46). Catalysed by homoserine O-succinyltransferase/O-acetyltransferase: Syncc9605_1800.

## Modules complete in this genome
- Cysteine biosynthesis, serine => cysteine (M00021)
- Assimilatory sulfate reduction, sulfate => H2S (M00176)
